Pathway: Biosynthesis of secondary metabolites - Corynebacterium diphtheriae 241 (part 1 of 2)
KEGG pathway cdp01110
Organism: Corynebacterium diphtheriae 241 (Prokaryotes > Bacteria > Actinomycetota > Corynebacterium)
Projected from a reference pathway through KEGG orthologs, so not all of it need apply to this organism.
Class: Pathway map

Valine/isoleucine biosynthesis, pyruvate => valine / 2-oxobutanoate => isoleucine (module M00019, complete in this genome):
(1) Pyruvate <=> (S)-2-Acetolactate. (S)-2-Acetolactate + CO2 <=> 2 Pyruvate (R00226, EC 2.2.1.6). Catalysed by acetolactate synthase I/II/III large subunit: ilvB (CD241_1008); acetolactate synthase I/III small subunit: ilvN (CD241_1009).
(2) (S)-2-Acetolactate <=> 3-Hydroxy-3-methyl-2-oxobutanoic acid (R05071, EC 1.1.1.86). Catalysed by ketol-acid reductoisomerase: ilvC (CD241_1010).
(3) 3-Hydroxy-3-methyl-2-oxobutanoic acid <=> (R)-2,3-Dihydroxy-3-methylbutanoate. (R)-2,3-Dihydroxy-3-methylbutanoate + NADP+ <=> 3-Hydroxy-3-methyl-2-oxobutanoic acid + NADPH + H+ (R04440, EC 1.1.1.86). Catalysed by ketol-acid reductoisomerase: ilvC.
- Alternative to steps 2-3: (S)-2-Acetolactate => (R)-2,3-Dihydroxy-3-methylbutanoate. (R)-2,3-Dihydroxy-3-methylbutanoate + NADP+ <=> (S)-2-Acetolactate + NADPH + H+ (R04439, EC 1.1.1.86). Catalysed by ketol-acid reductoisomerase: ilvC.
(4) (R)-2,3-Dihydroxy-3-methylbutanoate <=> 3-Methyl-2-oxobutanoic acid. (R)-2,3-Dihydroxy-3-methylbutanoate <=> 3-Methyl-2-oxobutanoic acid + H2O (R04441, EC 4.2.1.9). Catalysed by dihydroxy-acid dehydratase: ilvD (CD241_1006).
(5) 3-Methyl-2-oxobutanoic acid <=> L-Valine. L-Valine + 2-Oxoglutarate <=> 3-Methyl-2-oxobutanoic acid + L-Glutamate (R01214, EC 2.6.1.42). Catalysed by branched-chain amino acid aminotransferase: ilvE (CD241_1571).
(6) New starting compound: 2-Oxobutanoate <=> (S)-2-Aceto-2-hydroxybutanoate. Pyruvate + 2-Oxobutanoate <=> (S)-2-Aceto-2-hydroxybutanoate + CO2 (R08648, EC 2.2.1.6). Catalysed by acetolactate synthase I/II/III large subunit: ilvB; acetolactate synthase I/III small subunit: ilvN.
(7) (S)-2-Aceto-2-hydroxybutanoate <=> (R)-3-Hydroxy-3-methyl-2-oxopentanoate (R05069, EC 1.1.1.86). Catalysed by ketol-acid reductoisomerase: ilvC.
(8) (R)-3-Hydroxy-3-methyl-2-oxopentanoate <=> (R)-2,3-Dihydroxy-3-methylpentanoate. (R)-2,3-Dihydroxy-3-methylpentanoate + NADP+ <=> (R)-3-Hydroxy-3-methyl-2-oxopentanoate + NADPH + H+ (R05068, EC 1.1.1.86). Catalysed by ketol-acid reductoisomerase: ilvC.
(9) (R)-2,3-Dihydroxy-3-methylpentanoate <=> (S)-3-Methyl-2-oxopentanoic acid. (R)-2,3-Dihydroxy-3-methylpentanoate <=> (S)-3-Methyl-2-oxopentanoic acid + H2O (R05070, EC 4.2.1.9). Catalysed by dihydroxy-acid dehydratase: ilvD.
(10) (S)-3-Methyl-2-oxopentanoic acid <=> L-Isoleucine. L-Isoleucine + 2-Oxoglutarate <=> (S)-3-Methyl-2-oxopentanoic acid + L-Glutamate (R02199, EC 2.6.1.42). Catalysed by branched-chain amino acid aminotransferase: ilvE.

Histidine biosynthesis, PRPP => histidine (module M00026, complete in this genome):
(1) 5-Phospho-alpha-D-ribose 1-diphosphate <=> 1-(5-Phospho-D-ribosyl)-ATP. 1-(5-Phospho-D-ribosyl)-ATP + Diphosphate <=> ATP + 5-Phospho-alpha-D-ribose 1-diphosphate (R01071, EC 2.4.2.17). Catalysed by ATP phosphoribosyltransferase: hisG (CD241_1186).
(2) 1-(5-Phospho-D-ribosyl)-ATP <=> Phosphoribosyl-AMP. 1-(5-Phospho-D-ribosyl)-ATP + H2O <=> Phosphoribosyl-AMP + Diphosphate (R04035, EC 3.6.1.31). Catalysed by phosphoribosyl-ATP pyrophosphohydrolase: hisE (CD241_1187).
(3) Phosphoribosyl-AMP <=> 5-(5-Phospho-D-ribosylaminoformimino)-1-(5-phosphoribosyl)-imidazole-4-carboxamide. Phosphoribosyl-AMP + H2O <=> 5-(5-Phospho-D-ribosylaminoformimino)-1-(5-phosphoribosyl)-imidazole-4-carboxamide (R04037, EC 3.5.4.19). Catalysed by phosphoribosyl-AMP cyclohydrolase: hisI (CD241_1495).
(4) 5-(5-Phospho-D-ribosylaminoformimino)-1-(5-phosphoribosyl)-imidazole-4-carboxamide <=> N-(5'-Phospho-D-1'-ribulosylformimino)-5-amino-1-(5''-phospho-D-ribosyl)-4-imidazolecarboxamide (R04640, EC 5.3.1.16). Catalysed by phosphoribosyl isomerase A: hisA (CD241_1498).
(5) N-(5'-Phospho-D-1'-ribulosylformimino)-5-amino-1-(5''-phospho-D-ribosyl)-4-imidazolecarboxamide <=> D-erythro-1-(Imidazol-4-yl)glycerol 3-phosphate. N-(5'-Phospho-D-1'-ribulosylformimino)-5-amino-1-(5''-phospho-D-ribosyl)-4-imidazolecarboxamide + L-Glutamine <=> D-erythro-1-(Imidazol-4-yl)glycerol 3-phosphate + 1-(5'-Phosphoribosyl)-5-amino-4-imidazolecarboxamide + L-Glutamate (R04558, EC 4.3.2.10). Catalysed by imidazole glycerol-phosphate synthase subunit HisF: hisF (CD241_1496); imidazole glycerol-phosphate synthase subunit HisH: hisH (CD241_1499).
(6) D-erythro-1-(Imidazol-4-yl)glycerol 3-phosphate <=> 3-(Imidazol-4-yl)-2-oxopropyl phosphate. D-erythro-1-(Imidazol-4-yl)glycerol 3-phosphate <=> 3-(Imidazol-4-yl)-2-oxopropyl phosphate + H2O (R03457, EC 4.2.1.19). Catalysed by imidazoleglycerol-phosphate dehydratase: hisB (CD241_1502).
(7) 3-(Imidazol-4-yl)-2-oxopropyl phosphate <=> L-Histidinol phosphate. L-Histidinol phosphate + 2-Oxoglutarate <=> 3-(Imidazol-4-yl)-2-oxopropyl phosphate + L-Glutamate (R03243, EC 2.6.1.9). Catalysed by histidinol-phosphate aminotransferase: CD241_0176, hisC (CD241_1503), CD241_1614.
(8) L-Histidinol phosphate <=> L-Histidinol. L-Histidinol phosphate + H2O <=> L-Histidinol + Orthophosphate (R03013, EC 3.1.3.15). Catalysed by histidinol-phosphatase: hisN (CD241_0679).
(9) L-Histidinol <=> L-Histidinal. L-Histidinol + NAD+ <=> L-Histidinal + NADH + H+ (R03012, EC 1.1.1.23). Catalysed by histidinol dehydrogenase: hisD (CD241_1504).
(10) L-Histidinal <=> L-Histidine. L-Histidinal + H2O + NAD+ <=> L-Histidine + NADH + H+ (R01163, EC 1.1.1.23). Catalysed by histidinol dehydrogenase: hisD.

C5 isoprenoid biosynthesis, non-mevalonate pathway (module M00096, complete in this genome):
(1) D-Glyceraldehyde 3-phosphate + Pyruvate <=> 1-Deoxy-D-xylulose 5-phosphate. Pyruvate + D-Glyceraldehyde 3-phosphate <=> 1-Deoxy-D-xylulose 5-phosphate + CO2 (R05636, EC 2.2.1.7). Catalysed by 1-deoxy-D-xylulose-5-phosphate synthase: dxs (CD241_1342).
(2) 1-Deoxy-D-xylulose 5-phosphate <=> 2-C-Methyl-D-erythritol 4-phosphate. 2-C-Methyl-D-erythritol 4-phosphate + NADP+ <=> 1-Deoxy-D-xylulose 5-phosphate + NADPH + H+ (R05688, EC 1.1.1.267). Catalysed by 1-deoxy-D-xylulose-5-phosphate reductoisomerase: ispC (CD241_1445).
(3) 2-C-Methyl-D-erythritol 4-phosphate <=> 4-(Cytidine 5'-diphospho)-2-C-methyl-D-erythritol. 2-C-Methyl-D-erythritol 4-phosphate + CTP <=> 4-(Cytidine 5'-diphospho)-2-C-methyl-D-erythritol + Diphosphate (R05633, EC 2.7.7.60). Catalysed by 2-C-methyl-D-erythritol 4-phosphate cytidylyltransferase: ispD (CD241_1866).
(4) 4-(Cytidine 5'-diphospho)-2-C-methyl-D-erythritol <=> 2-Phospho-4-(cytidine 5'-diphospho)-2-C-methyl-D-erythritol. 4-(Cytidine 5'-diphospho)-2-C-methyl-D-erythritol + ATP <=> 2-Phospho-4-(cytidine 5'-diphospho)-2-C-methyl-D-erythritol + ADP (R05634, EC 2.7.1.148). Catalysed by 4-diphosphocytidyl-2-C-methyl-D-erythritol kinase: ispE (CD241_0788).
(5) 2-Phospho-4-(cytidine 5'-diphospho)-2-C-methyl-D-erythritol <=> 2-C-Methyl-D-erythritol 2,4-cyclodiphosphate. 2-Phospho-4-(cytidine 5'-diphospho)-2-C-methyl-D-erythritol <=> 2-C-Methyl-D-erythritol 2,4-cyclodiphosphate + CMP (R05637, EC 4.6.1.12). Catalysed by 2-C-methyl-D-erythritol 2,4-cyclodiphosphate synthase: ispF (CD241_1865).
(6) 2-C-Methyl-D-erythritol 2,4-cyclodiphosphate <=> 1-Hydroxy-2-methyl-2-butenyl 4-diphosphate. 2-C-Methyl-D-erythritol 2,4-cyclodiphosphate + 2 Reduced ferredoxin <=> 1-Hydroxy-2-methyl-2-butenyl 4-diphosphate + H2O + 2 Oxidized ferredoxin (R08689, EC 1.17.7.1). Catalysed by (E)-4-hydroxy-3-methylbut-2-enyl-diphosphate synthase: ispG (CD241_1443). Alternatively: 1-Hydroxy-2-methyl-2-butenyl 4-diphosphate + H2O + Oxidized flavodoxin <=> 2-C-Methyl-D-erythritol 2,4-cyclodiphosphate + Reduced flavodoxin (R10859, EC 1.17.7.3). Catalysed by (E)-4-hydroxy-3-methylbut-2-enyl-diphosphate synthase: ispG.
(7) 1-Hydroxy-2-methyl-2-butenyl 4-diphosphate <=> Isopentenyl diphosphate. 1-Hydroxy-2-methyl-2-butenyl 4-diphosphate + 2 Reduced ferredoxin + 2 H+ <=> Isopentenyl diphosphate + 2 Oxidized ferredoxin + H2O (R05884, EC 1.17.7.4). Catalysed by 4-hydroxy-3-methylbut-2-en-1-yl diphosphate reductase: ispH (CD241_0849).
(8) Isopentenyl diphosphate <=> Dimethylallyl diphosphate (R01123, EC 5.3.3.2). Catalysed by isopentenyl-diphosphate Delta-isomerase: idi (CD241_1663).

Shikimate pathway, phosphoenolpyruvate + erythrose-4P => chorismate (module M00022, complete in this genome):
(1) Phosphoenolpyruvate + D-Erythrose 4-phosphate <=> 2-Dehydro-3-deoxy-D-arabino-heptonate 7-phosphate. Phosphoenolpyruvate + D-Erythrose 4-phosphate + H2O <=> 2-Dehydro-3-deoxy-D-arabino-heptonate 7-phosphate + Orthophosphate (R01826, EC 2.5.1.54). Catalysed by 3-deoxy-7-phosphoheptulonate synthase: aroG (CD241_1552).
(2) 2-Dehydro-3-deoxy-D-arabino-heptonate 7-phosphate <=> 3-Dehydroquinate. 2-Dehydro-3-deoxy-D-arabino-heptonate 7-phosphate <=> 3-Dehydroquinate + Orthophosphate (R03083, EC 4.2.3.4). Catalysed by 3-dehydroquinate synthase: aroB (CD241_1271).
(3) 3-Dehydroquinate <=> 3-Dehydroshikimate. 3-Dehydroquinate <=> 3-Dehydroshikimate + H2O (R03084, EC 4.2.1.10). Catalysed by 3-dehydroquinate dehydratase II: aroD (CD241_1270).
(4) 3-Dehydroshikimate <=> Shikimate. Shikimate + NADP+ <=> 3-Dehydroshikimate + NADPH + H+ (R02413, EC 1.1.1.25). Catalysed by shikimate dehydrogenase: CD241_0915.
(5) Shikimate <=> Shikimate 3-phosphate. ATP + Shikimate <=> ADP + Shikimate 3-phosphate (R02412, EC 2.7.1.71). Catalysed by shikimate kinase: aroK (CD241_1272).
(6) Shikimate 3-phosphate <=> 5-O-(1-Carboxyvinyl)-3-phosphoshikimate. Phosphoenolpyruvate + Shikimate 3-phosphate <=> Orthophosphate + 5-O-(1-Carboxyvinyl)-3-phosphoshikimate (R03460, EC 2.5.1.19). Catalysed by 3-phosphoshikimate 1-carboxyvinyltransferase: aroA (CD241_0644).
(7) 5-O-(1-Carboxyvinyl)-3-phosphoshikimate <=> Chorismate. 5-O-(1-Carboxyvinyl)-3-phosphoshikimate <=> Chorismate + Orthophosphate (R01714, EC 4.2.3.5). Catalysed by chorismate synthase: aroC (CD241_1273).

Tryptophan biosynthesis, chorismate => tryptophan (module M00023, complete in this genome):
(1) Chorismate <=> Anthranilate. Chorismate + Ammonia <=> Anthranilate + Pyruvate + H2O (R00985, EC 4.1.3.27). Catalysed by anthranilate synthase component I: trpE (CD241_2232); anthranilate synthase component II: trpG (CD241_2233). Alternatively: Chorismate + L-Glutamine <=> Anthranilate + Pyruvate + L-Glutamate (R00986, EC 4.1.3.27). Catalysed by anthranilate synthase component I: trpE; anthranilate synthase component II: trpG.
(2) Anthranilate <=> N-(5-Phospho-D-ribosyl)anthranilate. N-(5-Phospho-D-ribosyl)anthranilate + Diphosphate <=> Anthranilate + 5-Phospho-alpha-D-ribose 1-diphosphate (R01073, EC 2.4.2.18). Catalysed by anthranilate phosphoribosyltransferase: trpD (CD241_2234).
(3) N-(5-Phospho-D-ribosyl)anthranilate <=> 1-(2-Carboxyphenylamino)-1-deoxy-D-ribulose 5-phosphate (R03509, EC 5.3.1.24). Catalysed by indole-3-glycerol phosphate synthase / phosphoribosylanthranilate isomerase: trpC1 (CD241_2235); phosphoribosyl isomerase A: hisA.
(4) 1-(2-Carboxyphenylamino)-1-deoxy-D-ribulose 5-phosphate <=> Indoleglycerol phosphate. 1-(2-Carboxyphenylamino)-1-deoxy-D-ribulose 5-phosphate <=> Indoleglycerol phosphate + CO2 + H2O (R03508, EC 4.1.1.48). Catalysed by indole-3-glycerol phosphate synthase: trpC2 (CD241_1493); indole-3-glycerol phosphate synthase / phosphoribosylanthranilate isomerase: trpC1.
(5) Indoleglycerol phosphate <=> L-Tryptophan. L-Serine + Indoleglycerol phosphate <=> L-Tryptophan + D-Glyceraldehyde 3-phosphate + H2O (R02722, EC 4.2.1.20). Catalysed by tryptophan synthase alpha chain: trpA (CD241_2240); tryptophan synthase beta chain: trpB1 (CD241_2231), trpB2 (CD241_2239).

Threonine biosynthesis, aspartate => homoserine => threonine (module M00018, complete in this genome):
(1) L-Aspartate <=> 4-Phospho-L-aspartate. ATP + L-Aspartate <=> ADP + 4-Phospho-L-aspartate (R00480, EC 2.7.2.4). Catalysed by aspartate kinase: lysC (CD241_0230).
(2) 4-Phospho-L-aspartate <=> L-Aspartate 4-semialdehyde. L-Aspartate 4-semialdehyde + Orthophosphate + NADP+ <=> 4-Phospho-L-aspartate + NADPH + H+ (R02291, EC 1.2.1.11). Catalysed by aspartate-semialdehyde dehydrogenase: CD241_0232.
(3) L-Aspartate 4-semialdehyde <=> L-Homoserine. L-Homoserine + NAD+ <=> L-Aspartate 4-semialdehyde + NADH + H+ (R01773, EC 1.1.1.3). Catalysed by homoserine dehydrogenase: hom (CD241_0945). Alternatively: L-Homoserine + NADP+ <=> L-Aspartate 4-semialdehyde + NADPH + H+ (R01775, EC 1.1.1.3). Catalysed by homoserine dehydrogenase: hom.
(4) L-Homoserine <=> O-Phospho-L-homoserine. ATP + L-Homoserine <=> ADP + O-Phospho-L-homoserine (R01771, EC 2.7.1.39). Catalysed by homoserine kinase: thrB (CD241_0946).
(5) O-Phospho-L-homoserine <=> L-Threonine. O-Phospho-L-homoserine + H2O <=> L-Threonine + Orthophosphate (R01466, EC 4.2.3.1). Catalysed by threonine synthase: thrC (CD241_1600).

Leucine biosynthesis, 2-oxoisovalerate => 2-oxoisocaproate (module M00432, complete in this genome):
(1) 3-Methyl-2-oxobutanoic acid + Acetyl-CoA <=> alpha-Isopropylmalate. alpha-Isopropylmalate + CoA <=> Acetyl-CoA + 3-Methyl-2-oxobutanoic acid + H2O (R01213, EC 2.3.3.13). Catalysed by 2-isopropylmalate synthase: leuA (CD241_0220).
(2) alpha-Isopropylmalate <=> (2R,3S)-3-Isopropylmalate. alpha-Isopropylmalate <=> 2-Isopropylmaleate + H2O (R03968, EC 4.2.1.33). Catalysed by 3-isopropylmalate/(R)-2-methylmalate dehydratase large subunit: leuC (CD241_1038); 3-isopropylmalate/(R)-2-methylmalate dehydratase small subunit: leuD (CD241_1039). Then: (2R,3S)-3-Isopropylmalate <=> 2-Isopropylmaleate + H2O (R04001, EC 4.2.1.33). Catalysed by 3-isopropylmalate/(R)-2-methylmalate dehydratase large subunit: leuC; 3-isopropylmalate/(R)-2-methylmalate dehydratase small subunit: leuD.
(3) (2R,3S)-3-Isopropylmalate => 4-Methyl-2-oxopentanoate. (2R,3S)-3-Isopropylmalate + NAD+ <=> (2S)-2-Isopropyl-3-oxosuccinate + NADH + H+ (R04426, EC 1.1.1.85). Catalysed by 3-isopropylmalate dehydrogenase: leuB (CD241_1015). Then: 4-Methyl-2-oxopentanoate + CO2 <=> (2S)-2-Isopropyl-3-oxosuccinate (R01652). Non-enzymatic.

dTDP-L-Rha biosynthesis, Glc-1P => dTDP-L-Rha (module M00793, complete in this genome):
(1) D-Glucose 1-phosphate <=> dTDP-glucose. dTTP + D-Glucose 1-phosphate <=> Diphosphate + dTDP-glucose (R02328, EC 2.7.7.24). Catalysed by glucose-1-phosphate thymidylyltransferase: rmlA (CD241_0300).
(2) dTDP-glucose <=> dTDP-4-oxo-6-deoxy-D-glucose. dTDP-glucose <=> dTDP-4-oxo-6-deoxy-D-glucose + H2O (R06513, EC 4.2.1.46). Catalysed by dTDP-glucose 4,6-dehydratase: rmlB (CD241_0302).
(3) dTDP-4-oxo-6-deoxy-D-glucose <=> dTDP-4-dehydro-beta-L-rhamnose (R06514, EC 5.1.3.13). Catalysed by dTDP-4-dehydrorhamnose 3,5-epimerase/reductase: rmlD (CD241_0301).
(4) dTDP-4-dehydro-beta-L-rhamnose <=> dTDP-L-rhamnose. dTDP-L-rhamnose + NADP+ <=> dTDP-4-dehydro-beta-L-rhamnose + NADPH + H+ (R02777, EC 1.1.1.133). Catalysed by dTDP-4-dehydrorhamnose 3,5-epimerase/reductase: rmlD.

C10-C20 isoprenoid biosynthesis, bacteria (module M00364, complete in this genome):
(1) Dimethylallyl diphosphate + Isopentenyl diphosphate <=> Geranyl diphosphate. Dimethylallyl diphosphate + Isopentenyl diphosphate <=> Diphosphate + Geranyl diphosphate (R01658, EC 2.5.1.1). Catalysed by geranylgeranyl diphosphate synthase, type I: crtE (CD241_1548).
(2) Geranyl diphosphate + Isopentenyl diphosphate <=> trans,trans-Farnesyl diphosphate. Geranyl diphosphate + Isopentenyl diphosphate <=> Diphosphate + trans,trans-Farnesyl diphosphate (R02003, EC 2.5.1.10). Catalysed by geranylgeranyl diphosphate synthase, type I: crtE.
(3) trans,trans-Farnesyl diphosphate + Isopentenyl diphosphate <=> Geranylgeranyl diphosphate. trans,trans-Farnesyl diphosphate + Isopentenyl diphosphate <=> Diphosphate + Geranylgeranyl diphosphate (R02061, EC 2.5.1.29). Catalysed by geranylgeranyl diphosphate synthase, type I: crtE.

Cysteine biosynthesis, serine => cysteine (module M00021, complete in this genome):
(1) L-Serine <=> O-Acetyl-L-serine. L-Serine + Acetyl-CoA <=> O-Acetyl-L-serine + CoA (R00586, EC 2.3.1.30). Catalysed by serine O-acetyltransferase: cysE (CD241_1799).
(2) O-Acetyl-L-serine + Hydrogen sulfide <=> L-Cysteine. O-Acetyl-L-serine + Hydrogen sulfide <=> L-Cysteine + Acetate (R00897, EC 2.5.1.47). Catalysed by cysteine synthase: cysK (CD241_1798).

Heme biosynthesis, plants and bacteria, glutamate => heme (module M00121, partly present):
(1) L-Glutamate <=> L-Glutamyl-tRNA(Glu). tRNA(Glu) + L-Glutamate + ATP <=> L-Glutamyl-tRNA(Glu) + Diphosphate + AMP (R05578, EC 6.1.1.17). Catalysed by glutamyl-tRNA synthetase: gltX (CD241_0206), gltS (CD241_1024).
(2) L-Glutamyl-tRNA(Glu) <=> (S)-4-Amino-5-oxopentanoate. L-Glutamyl-tRNA(Glu) + NADPH + H+ <=> (S)-4-Amino-5-oxopentanoate + tRNA(Glu) + NADP+ (R04109, EC 1.2.1.70). Catalysed by glutamyl-tRNA reductase: hemA (CD241_0339).
(3) (S)-4-Amino-5-oxopentanoate <=> 5-Aminolevulinate. 5-Aminolevulinate <=> (S)-4-Amino-5-oxopentanoate (R02272, EC 5.4.3.8). Catalysed by glutamate-1-semialdehyde 2,1-aminomutase: hemL (CD241_0348).
(4) 5-Aminolevulinate <=> Porphobilinogen. 2 5-Aminolevulinate <=> Porphobilinogen + 2 H2O (R00036, EC 4.2.1.24). Catalysed by porphobilinogen synthase: hemB (CD241_0342).
(5) Porphobilinogen <=> Hydroxymethylbilane. 4 Porphobilinogen + H2O <=> Hydroxymethylbilane + 4 Ammonia (R00084, EC 2.5.1.61). Catalysed by hydroxymethylbilane synthase: hemC (CD241_0340).
(6) Hydroxymethylbilane <=> Uroporphyrinogen III. Hydroxymethylbilane <=> Uroporphyrinogen III + H2O (R03165, EC 4.2.1.75). Catalysed by uroporphyrinogen III methyltransferase / synthase: hemD (CD241_0341).
(7) Uroporphyrinogen III <=> Coproporphyrinogen III. Uroporphyrinogen III <=> Coproporphyrinogen III + 4 CO2 (R03197, EC 4.1.1.37). Catalysed by uroporphyrinogen decarboxylase: hemE (CD241_0346).
(8) Coproporphyrinogen III <=> Protoporphyrinogen IX. Reaction R03220 or R06895. No gene is listed for this step.
(9) Protoporphyrinogen IX <=> Protoporphyrin. Protoporphyrinogen IX + 3 Oxygen <=> Protoporphyrin + 3 Hydrogen peroxide (R03222, EC 1.3.3.4). Catalysed by protoporphyrinogen/coproporphyrinogen III oxidase: hemG (CD241_0347).
(10) Protoporphyrin <=> Heme. Protoporphyrin + Fe2+ <=> Heme + 2 H+ (R00310, EC 4.98.1.1). Catalysed by protoporphyrin/coproporphyrin ferrochelatase: hemH (CD241_1211).

Riboflavin biosynthesis, plants and bacteria, GTP => riboflavin/FMN/FAD (module M00125, partly present):
(1) GTP <=> 2,5-Diamino-6-(5-phospho-D-ribosylamino)pyrimidin-4(3H)-one. GTP + 4 H2O <=> Formate + 2,5-Diamino-6-(5-phospho-D-ribosylamino)pyrimidin-4(3H)-one + 2 Orthophosphate (R00425, EC 3.5.4.25). Catalysed by 3,4-dihydroxy 2-butanone 4-phosphate synthase / GTP cyclohydrolase II: ribA (CD241_1247).
(2) 2,5-Diamino-6-(5-phospho-D-ribosylamino)pyrimidin-4(3H)-one <=> 5-Amino-6-(5'-phosphoribosylamino)uracil. 2,5-Diamino-6-(5-phospho-D-ribosylamino)pyrimidin-4(3H)-one + H2O <=> 5-Amino-6-(5'-phosphoribosylamino)uracil + Ammonia (R03459, EC 3.5.4.26). Catalysed by diaminohydroxyphosphoribosylaminopyrimidine deaminase / 5-amino-6-(5-phosphoribosylamino)uracil reductase: CD241_1249.
(3) 5-Amino-6-(5'-phosphoribosylamino)uracil <=> 5-Amino-6-(5'-phospho-D-ribitylamino)uracil. 5-Amino-6-(5'-phospho-D-ribitylamino)uracil + NADP+ <=> 5-Amino-6-(5'-phosphoribosylamino)uracil + NADPH + H+ (R03458, EC 1.1.1.193). Catalysed by diaminohydroxyphosphoribosylaminopyrimidine deaminase / 5-amino-6-(5-phosphoribosylamino)uracil reductase: CD241_1249.
(4) 5-Amino-6-(5'-phospho-D-ribitylamino)uracil <=> 5-Amino-6-(1-D-ribitylamino)uracil. Reaction R07280. No gene is listed for this step.
(5) New starting compound: D-Ribulose 5-phosphate <=> L-3,4-Dihydroxybutan-2-one 4-phosphate. D-Ribulose 5-phosphate <=> L-3,4-Dihydroxybutan-2-one 4-phosphate + Formate (R07281, EC 4.1.99.12). Catalysed by 3,4-dihydroxy 2-butanone 4-phosphate synthase / GTP cyclohydrolase II: ribA.
(6) 5-Amino-6-(1-D-ribitylamino)uracil + L-3,4-Dihydroxybutan-2-one 4-phosphate <=> 6,7-Dimethyl-8-(D-ribityl)lumazine. 5-Amino-6-(1-D-ribitylamino)uracil + L-3,4-Dihydroxybutan-2-one 4-phosphate <=> 6,7-Dimethyl-8-(D-ribityl)lumazine + 2 H2O + Orthophosphate (R04457, EC 2.5.1.78). Catalysed by 6,7-dimethyl-8-ribityllumazine synthase: ribH (CD241_1246).
(7) 6,7-Dimethyl-8-(D-ribityl)lumazine <=> Riboflavin. 2 6,7-Dimethyl-8-(D-ribityl)lumazine <=> Riboflavin + 5-Amino-6-(1-D-ribitylamino)uracil (R00066, EC 2.5.1.9). Catalysed by riboflavin synthase: ribE (CD241_1248).
(8) Riboflavin <=> FMN. ATP + Riboflavin <=> ADP + FMN (R00549, EC 2.7.1.26). Catalysed by riboflavin kinase / FMN adenylyltransferase: CD241_1416.
(9) FMN <=> FAD. ATP + FMN <=> Diphosphate + FAD (R00161, EC 2.7.7.2). Catalysed by riboflavin kinase / FMN adenylyltransferase: CD241_1416.

Lysine biosynthesis, DAP aminotransferase pathway, aspartate => lysine (module M00527, partly present):
(1) L-Aspartate <=> 4-Phospho-L-aspartate. Reaction R00480 (lysC), as in step 1 of module M00018.
(2) 4-Phospho-L-aspartate <=> L-Aspartate 4-semialdehyde. Reaction R02291 (CD241_0232), as in step 2 of module M00018.
(3) L-Aspartate 4-semialdehyde <=> (2S,4S)-4-Hydroxy-2,3,4,5-tetrahydrodipicolinate. L-Aspartate 4-semialdehyde + Pyruvate <=> (2S,4S)-4-Hydroxy-2,3,4,5-tetrahydrodipicolinate + H2O (R10147, EC 4.3.3.7). Catalysed by 4-hydroxy-tetrahydrodipicolinate synthase: CD241_0449, dapA1 (CD241_1410).
(4) (2S,4S)-4-Hydroxy-2,3,4,5-tetrahydrodipicolinate <=> 2,3,4,5-Tetrahydrodipicolinate. 2,3,4,5-Tetrahydrodipicolinate + NAD+ + H2O <=> (2S,4S)-4-Hydroxy-2,3,4,5-tetrahydrodipicolinate + NADH + H+ (R04198, EC 1.17.1.8). Catalysed by 4-hydroxy-tetrahydrodipicolinate reductase: dapB (CD241_1412). Alternatively: 2,3,4,5-Tetrahydrodipicolinate + NADP+ + H2O <=> (2S,4S)-4-Hydroxy-2,3,4,5-tetrahydrodipicolinate + NADPH + H+ (R04199, EC 1.17.1.8). Catalysed by 4-hydroxy-tetrahydrodipicolinate reductase: dapB.
(5) 2,3,4,5-Tetrahydrodipicolinate <=> LL-2,6-Diaminoheptanedioate. Reaction R07613. No gene is listed for this step.
(6) LL-2,6-Diaminoheptanedioate <=> meso-2,6-Diaminoheptanedioate (R02735, EC 5.1.1.7). Catalysed by diaminopimelate epimerase: dapF (CD241_1388).
(7) meso-2,6-Diaminoheptanedioate <=> L-Lysine. meso-2,6-Diaminoheptanedioate <=> L-Lysine + CO2 (R00451, EC 4.1.1.20). Catalysed by diaminopimelate decarboxylase: lysA (CD241_0944).

Menaquinone biosynthesis, chorismate (+ polyprenyl-PP) => menaquinol (module M00116, partly present):
(1) Chorismate <=> Isochorismate (R01717, EC 5.4.4.2). Catalysed by isochorismate synthase: menF (CD241_1023).
(2) Isochorismate <=> 2-Succinyl-5-enolpyruvyl-6-hydroxy-3-cyclohexene-1-carboxylate. Isochorismate + 2-Oxoglutarate <=> 2-Succinyl-5-enolpyruvyl-6-hydroxy-3-cyclohexene-1-carboxylate + CO2 (R08165, EC 2.2.1.9). Catalysed by 2-succinyl-5-enolpyruvyl-6-hydroxy-3-cyclohexene-1-carboxylate synthase: menD (CD241_0361).
(3) 2-Succinyl-5-enolpyruvyl-6-hydroxy-3-cyclohexene-1-carboxylate <=> (1R,6R)-6-Hydroxy-2-succinylcyclohexa-2,4-diene-1-carboxylate. Reaction R08166. No gene is listed for this step.
(4) (1R,6R)-6-Hydroxy-2-succinylcyclohexa-2,4-diene-1-carboxylate <=> 2-Succinylbenzoate. 2-Succinylbenzoate + H2O <=> (1R,6R)-6-Hydroxy-2-succinylcyclohexa-2,4-diene-1-carboxylate (R04031, EC 4.2.1.113). Catalysed by o-succinylbenzoate synthase: menC (CD241_0360).
(5) 2-Succinylbenzoate <=> 2-Succinylbenzoyl-CoA. ATP + 2-Succinylbenzoate + CoA <=> AMP + Diphosphate + 2-Succinylbenzoyl-CoA (R04030, EC 6.2.1.26). Catalysed by o-succinylbenzoate---CoA ligase: menE (CD241_0358).
(6) 2-Succinylbenzoyl-CoA <=> 1,4-Dihydroxy-2-naphthoyl-CoA. 2-Succinylbenzoyl-CoA <=> 1,4-Dihydroxy-2-naphthoyl-CoA + H2O (R07263, EC 4.1.3.36). Catalysed by naphthoate synthase: menB (CD241_0359).
(7) 1,4-Dihydroxy-2-naphthoyl-CoA <=> 1,4-Dihydroxy-2-naphthoate. Reaction R07262. No gene is listed for this step.
(8) 1,4-Dihydroxy-2-naphthoate + all-trans-Polyprenyl diphosphate <=> Demethylmenaquinol. all-trans-Polyprenyl diphosphate + 1,4-Dihydroxy-2-naphthoate <=> Demethylmenaquinol + Diphosphate + CO2 (R10757, EC 2.5.1.74). Catalysed by 1,4-dihydroxy-2-naphthoate polyprenyltransferase: menA (CD241_0356).
(9) Demethylmenaquinol <=> Menaquinol. Demethylmenaquinol + S-Adenosyl-L-methionine <=> Menaquinol + S-Adenosyl-L-homocysteine (R09736, EC 2.1.1.163). Catalysed by demethylmenaquinone methyltransferase / 2-methoxy-6-polyprenyl-1,4-benzoquinol methylase: ubiE (CD241_0364).

Ornithine-ammonia cycle (module M00978, partly present):
(1) Ammonia <=> L-Glutamine. ATP + L-Glutamate + Ammonia <=> ADP + Orthophosphate + L-Glutamine (R00253, EC 6.3.1.2). Catalysed by glutamine synthetase: glnA1 (CD241_1579), glnA2 (CD241_1605).
(2) L-Glutamine <=> Carbamoyl phosphate. 2 ATP + L-Glutamine + HCO3- + H2O <=> 2 ADP + Orthophosphate + L-Glutamate + Carbamoyl phosphate (R00575, EC 6.3.5.5). Catalysed by carbamoyl-phosphate synthase large subunit: carB (CD241_1261); carbamoyl-phosphate synthase small subunit: carA (CD241_1262).
(3) Carbamoyl phosphate <=> L-Citrulline. Carbamoyl phosphate + L-Ornithine <=> Orthophosphate + L-Citrulline (R01398, EC 2.1.3.3). Catalysed by ornithine carbamoyltransferase: argF (CD241_1102).
(4) L-Citrulline <=> N-(L-Arginino)succinate. ATP + L-Citrulline + L-Aspartate <=> AMP + Diphosphate + N-(L-Arginino)succinate (R01954, EC 6.3.4.5). Catalysed by argininosuccinate synthase: argG (CD241_1104).
(5) N-(L-Arginino)succinate <=> L-Arginine. N-(L-Arginino)succinate <=> Fumarate + L-Arginine (R01086, EC 4.3.2.1). Catalysed by argininosuccinate lyase: argH (CD241_1105).
(6) L-Arginine <=> CO2 + Ammonia. Reaction R13308. No gene is listed for this step.

Glyoxylate cycle (module M00012, partly present):
(1) Acetyl-CoA + Oxaloacetate <=> Citrate. Citrate + CoA <=> Acetyl-CoA + H2O + Oxaloacetate (R00351, EC 2.3.3.1). Catalysed by citrate synthase: gltA (CD241_0712).
(2) Citrate <=> cis-Aconitate. Citrate <=> cis-Aconitate + H2O (R01325, EC 4.2.1.3). Catalysed by aconitate hydratase: acn (CD241_1214).
(3) cis-Aconitate <=> Isocitrate. Isocitrate <=> cis-Aconitate + H2O (R01900, EC 4.2.1.3). Catalysed by aconitate hydratase: acn.
(4) Isocitrate <=> Glyoxylate. Reaction R00479. No gene is listed for this step.
(5) Acetyl-CoA + Glyoxylate => (S)-Malate. Reaction R00472 or R00473 then R10612. No gene is listed for this step.
(6) (S)-Malate <=> Oxaloacetate. (S)-Malate + NAD+ <=> Oxaloacetate + NADH + H+ (R00342, EC 1.1.1.37). Catalysed by malate dehydrogenase: mdh (CD241_1719).

Pantothenate biosynthesis, valine/L-aspartate => pantothenate (module M00119, partly present):
(1) L-Valine <=> 3-Methyl-2-oxobutanoic acid. Reaction R01214 (ilvE), as in step 5 of module M00019.
(2) 3-Methyl-2-oxobutanoic acid <=> 2-Dehydropantoate. 5,10-Methylenetetrahydrofolate + 3-Methyl-2-oxobutanoic acid + H2O <=> Tetrahydrofolate + 2-Dehydropantoate (R01226, EC 2.1.2.11). Catalysed by 3-methyl-2-oxobutanoate hydroxymethyltransferase: panB (CD241_2238).
(3) 2-Dehydropantoate <=> (R)-Pantoate. (R)-Pantoate + NADP+ <=> 2-Dehydropantoate + NADPH + H+ (R02472, EC 1.1.1.169). Catalysed by 2-dehydropantoate 2-reductase: CD241_0856.
(4) New starting compound: L-Aspartate <=> beta-Alanine. Reaction R00489. No gene is listed for this step.
(5) (R)-Pantoate + beta-Alanine <=> Pantothenate. ATP + (R)-Pantoate + beta-Alanine <=> AMP + Diphosphate + Pantothenate (R02473, EC 6.3.2.1). Catalysed by pantoate--beta-alanine ligase: panC1 (CD241_1888), panC2 (CD241_2237).

Phenylalanine biosynthesis, chorismate => phenylpyruvate => phenylalanine (module M00024, partly present):
(1) Chorismate <=> Prephenate (R01715, EC 5.4.99.5). Catalysed by chorismate mutase: CD241_0748.
(2) Prephenate <=> Phenylpyruvate. Prephenate <=> Phenylpyruvate + H2O + CO2 (R01373, EC 4.2.1.51). Catalysed by prephenate dehydratase: pheA (CD241_2136).
(3) Phenylpyruvate <=> L-Phenylalanine. L-Phenylalanine + 2-Oxoglutarate <=> Phenylpyruvate + L-Glutamate (R00694, EC 2.6.1.1, 2.6.1.9). Catalysed by aspartate aminotransferase: CD241_0696; histidinol-phosphate aminotransferase: CD241_0176, hisC, CD241_1614.

Trehalose biosynthesis, D-glucose-1P => trehalose (module M00565, partly present):
(1) D-Glucose 1-phosphate <=> ADP-glucose. ATP + D-Glucose 1-phosphate <=> Diphosphate + ADP-glucose (R00948, EC 2.7.7.27). Catalysed by glucose-1-phosphate adenylyltransferase: CD241_0900.
(2) ADP-glucose <=> Amylose. Reaction R02421. No gene is listed for this step.
(3) Amylose <=> Starch (R02110, EC 2.4.1.18). Catalysed by 1,4-alpha-glucan branching enzyme: glgB (CD241_0974).
(4) Starch <=> Maltodextrin. Starch + n H2O <=> (n+1) Maltodextrin (R11261, EC 3.2.1.68). Catalysed by isoamylase: glgX (CD241_1509).
(5) Maltodextrin <=> 1-alpha-D-[(1->4)-alpha-D-Glucosyl](n-1)-alpha-D-glucopyranoside. Reaction R01824. No gene is listed for this step.
(6) 1-alpha-D-[(1->4)-alpha-D-Glucosyl](n-1)-alpha-D-glucopyranoside <=> alpha,alpha-Trehalose. Reaction R11256. No gene is listed for this step.

Further reactions:
- 2-Phosphoglycolate <=> Glycolate. 2-Phosphoglycolate + H2O <=> Glycolate + Orthophosphate (R01334, EC 3.1.3.18). Catalysed by phosphoglycolate phosphatase: pgp (CD241_1615).
- Glycolate + Oxygen <=> Glyoxylate + Hydrogen peroxide (R00475, EC 1.1.3.15). Catalysed by glycolate dehydrogenase iron-sulfur subunit: CD241_1149.
- Hydrogen peroxide <=> Oxygen. 2 Hydrogen peroxide <=> Oxygen + 2 H2O (R00009, EC 1.11.1.6). Catalysed by catalase: katA (CD241_0234).
- Glycine <=> L-Serine. 5,10-Methylenetetrahydrofolate + Glycine + H2O <=> Tetrahydrofolate + L-Serine (R00945, EC 2.1.2.1). Catalysed by glycine hydroxymethyltransferase: glyA (CD241_0838).
- Glycine <=> Ammonia. Glycine + Tetrahydrofolate + NAD+ <=> 5,10-Methylenetetrahydrofolate + Ammonia + CO2 + NADH + H+ (R01221, EC 1.4.1.27). Catalysed by dihydrolipoyl dehydrogenase: lpd (CD241_0307).
- 2-Methoxy-6-all-trans-polyprenyl-1,4-benzoquinol <=> 5-Methoxy-2-methyl-3-(all-trans-polyprenyl)benzene-1,4-diol. S-Adenosyl-L-methionine + 2-Methoxy-6-all-trans-polyprenyl-1,4-benzoquinol <=> S-Adenosyl-L-homocysteine + 5-Methoxy-2-methyl-3-(all-trans-polyprenyl)benzene-1,4-diol (R09737, EC 2.1.1.201). Catalysed by demethylmenaquinone methyltransferase / 2-methoxy-6-polyprenyl-1,4-benzoquinol methylase: ubiE.
- D-Fructose 6-phosphate <=> D-Mannose 6-phosphate. D-Mannose 6-phosphate <=> D-Fructose 6-phosphate (R00772, EC 5.3.1.8). Catalysed by mannose-6-phosphate isomerase: manA (CD241_0627).
- D-Mannose 6-phosphate <=> D-Mannose 1-phosphate (R01818, EC 5.4.2.8). Catalysed by phosphomannomutase: pmmB (CD241_0227), pmmA (CD241_0625).
- D-Mannose 1-phosphate <=> GDP-mannose. GTP + D-Mannose 1-phosphate <=> Diphosphate + GDP-mannose (R00885, EC 2.7.7.13). Catalysed by mannose-1-phosphate guanylyltransferase: CD241_0621.
- Uroporphyrinogen III <=> Precorrin 2. 2 S-Adenosyl-L-methionine + Uroporphyrinogen III <=> 2 S-Adenosyl-L-homocysteine + Precorrin 2 (R03194, EC 2.1.1.107). Catalysed by uroporphyrin-III C-methyltransferase: CD241_1430; uroporphyrinogen III methyltransferase / synthase: hemD.
- Anthraniloyl-CoA <=> 2-Methylquinolin-4-ol. Anthraniloyl-CoA + 2 Malonyl-CoA <=> 2-Methylquinolin-4-ol + 3 CO2 + 3 CoA (R12049, EC 2.3.1.-). Catalysed by acyl carrier protein: CD241_1625.
- Indoleglycerol phosphate <=> Indole. Indoleglycerol phosphate <=> Indole + D-Glyceraldehyde 3-phosphate (R02340, EC 4.2.1.20). Catalysed by tryptophan synthase alpha chain: trpA; tryptophan synthase beta chain: trpB1, trpB2.
- L-Methionine <=> S-Adenosyl-L-methionine. Orthophosphate + Diphosphate + S-Adenosyl-L-methionine <=> ATP + L-Methionine + H2O (R00177, EC 2.5.1.6). Catalysed by S-adenosylmethionine synthetase: metK (CD241_1255).
- Fe-coproporphyrin III <=> Heme. Fe-coproporphyrin III + 2 S-Adenosyl-L-methionine <=> Heme + 2 CO2 + 2 5'-Deoxyadenosine + 2 L-Methionine (R12002, EC 1.3.98.6). Catalysed by AdoMet-dependent heme synthase: CD241_1084.
- Fe-coproporphyrin III <=> Heme. Fe-coproporphyrin III + 2 Hydrogen peroxide <=> Heme + 2 CO2 + 4 H2O (R11522, EC 1.3.98.5). Catalysed by hydrogen peroxide-dependent heme synthase: CD241_1339.
- L-Arogenate <=> L-Phenylalanine. L-Arogenate <=> L-Phenylalanine + H2O + CO2 (R00691, EC 4.2.1.51). Catalysed by prephenate dehydratase: pheA.
- trans,trans-Farnesyl diphosphate <=> di-trans,poly-cis-Undecaprenyl diphosphate. trans,trans-Farnesyl diphosphate + 8 Isopentenyl diphosphate <=> di-trans,poly-cis-Undecaprenyl diphosphate + 8 Diphosphate (R06447, EC 2.5.1.31). Catalysed by undecaprenyl diphosphate synthase: CD241_1644.
